Nicotinate and nicotinamide metabolism in Propionibacterium acnes C1
Subsystem of Path2Models BMID000000142793, a genome-scale metabolic model of Propionibacterium acnes C1. It holds 14 reactions and 10 genes.
The model assigns no subsystems; reactions are grouped by the KEGG pathway of their KEGG reaction, so a group may be only a fragment of its pathway. Arrows are two-way because the pipeline did not curate directions.

1. Nicotinamide amidohydrolase (MNXR3835_i), EC 3.5.1.19
   H2O + nicotinamide ⇌ NH4(+) + nicotinate  (intracellular)
   Genes: PAC1_05225

2. Nicotinate D-ribonucleoside:orthophosphate ribosyltransferase (MNXR3856_i), EC 2.4.2.1
   H(+) + nicotinate + alpha-D-ribose 1-phosphate(2-) ⇌ beta-D-ribosylnicotinate + phosphate  (intracellular)
   Genes: PAC1_08860

3. Nicotinate D-ribonucleotide phosphohydrolase (MNXR3870_i), EC 3.1.3.5
   nicotinate beta-D-ribonucleotide + H2O ⇌ beta-D-ribosylnicotinate + phosphate  (intracellular)
   Genes: PAC1_10615

4. Nicotinate D-ribonucleotide:diphosphate phosphoribosyltransferase (MNXR55749_i), EC 2.4.2.11
   H(+) + nicotinate + 5-phosphoribosyl diphosphate ⇌ diphosphate(3-) + nicotinate beta-D-ribonucleotide  (intracellular)
   Genes: PAC1_08650

5. Deamino-NAD+ nucleotidohydrolase (MNXR1659_i), EC 3.6.1.22, 3.6.1.9
   H2O + deamido-NAD(2-) ⇌ 2 H(+) + AMP + nicotinate beta-D-ribonucleotide  (intracellular)
   Genes: PAC1_06905

6. ATP:nicotinamide-nucleotide adenylyltransferase (MNXR3836_i), EC 2.7.7.1, 2.7.7.18
   H(+) + nicotinate beta-D-ribonucleotide + ATP ⇌ diphosphate(3-) + deamido-NAD(2-)  (intracellular)
   Genes: PAC1_04470

7. Deamido-NAD+:L-glutamine amido-ligase (AMP-forming) (MNXR33034_i), EC 6.3.1.5, 6.3.5.1
   H2O + ATP + deamido-NAD(2-) + L-glutamine zwitterion ⇌ H(+) + diphosphate(3-) + AMP + NAD(+) + L-glutamate  (intracellular)
   Genes: PAC1_11550

8. NAD+ phosphohydrolase (MNXR3745_i), EC 3.6.1.22, 3.6.1.9, 6.5.1.2
   H2O + NAD(+) ⇌ 2 H(+) + AMP + beta-nicotinamide D-ribonucleotide  (intracellular)
   Genes: PAC1_06905

9. ATP:nicotinamide-nucleotide adenylyltransferase (MNXR3827_i), EC 2.7.7.1, 2.7.7.18
   H(+) + ATP + beta-nicotinamide D-ribonucleotide ⇌ diphosphate(3-) + NAD(+)  (intracellular)
   Genes: PAC1_04470

10. ATP:NAD+ 2'-phosphotransferase (MNXR3759_i), EC 2.7.1.23
   H(+) + NADP(+) + ADP ⇌ ATP + NAD(+)  (intracellular)
   Genes: PAC1_07325 or PAC1_03260 or PAC1_03265

11. NADPH:NAD+ oxidoreductase (MNXR3771_i), EC 1.6.1.1, 1.6.1.2
   NADPH + NAD(+) ⇌ NADH(2-) + NADP(+)  (intracellular)
   Genes: PAC1_03260 or PAC1_03265 or PAC1_07325

12. deamido-NAD+:ammonia ligase (AMP-forming) (MNXR3769_i), EC 6.3.1.5, 6.3.5.1
   H(+) + diphosphate(3-) + AMP + NAD(+) ⇌ NH4(+) + ATP + deamido-NAD(2-)  (intracellular)
   Genes: PAC1_11550

13. Nicotinamide ribonucleotide phosphohydrolase (MNXR15016_i), EC 3.1.3.5
   H2O + beta-nicotinamide D-ribonucleotide ⇌ beta-nicotinamide D-riboside + phosphate  (intracellular)
   Genes: PAC1_10615

14. N-Ribosylnicotinamide:orthophosphate ribosyltransferase (MNXR4360_i), EC 2.4.2.1
   H(+) + nicotinamide + alpha-D-ribose 1-phosphate(2-) ⇌ beta-nicotinamide D-riboside + phosphate  (intracellular)
   Genes: PAC1_08860

Genes: PAC1_06905, PAC1_10615, PAC1_08860, PAC1_04470, PAC1_11550, PAC1_08650, PAC1_05225, PAC1_07325, PAC1_03260, PAC1_03265